A KEGG organism pathway
Organism: Francisella philomiragia subsp. philomiragia ATCC 25015 O#319L (Prokaryotes > Bacteria > other Gammaproteobacteria > Francisella)
Derived from the reference map by orthology, which does not show that the pathway is active here.

Reaction sequence 1
1. Carbamoyl phosphate + L-Ornithine => L-Citrulline. Carbamoyl phosphate + L-Ornithine <=> Orthophosphate + L-Citrulline (R01398, EC 2.1.3.3). Catalysed by ornithine carbamoyltransferase: argF (BZ13_1469).
2. L-Citrulline + L-Aspartate => N-(L-Arginino)succinate. ATP + L-Citrulline + L-Aspartate <=> AMP + Diphosphate + N-(L-Arginino)succinate (R01954, EC 6.3.4.5). Catalysed by argininosuccinate synthase: argG (BZ13_1476).
3. N-(L-Arginino)succinate => L-Arginine + Fumarate. N-(L-Arginino)succinate <=> Fumarate + L-Arginine (R01086, EC 4.3.2.1). Catalysed by argininosuccinate lyase: argH (BZ13_1475).

Reaction sequence 2 (genes listed for only part of it)
1. Ammonia => L-Glutamine. ATP + L-Glutamate + Ammonia <=> ADP + Orthophosphate + L-Glutamine (R00253, EC 6.3.1.2). Catalysed by glutamine synthetase: BZ13_1374.
2. L-Glutamine => Carbamoyl phosphate. 2 ATP + L-Glutamine + HCO3- + H2O <=> 2 ADP + Orthophosphate + L-Glutamate + Carbamoyl phosphate (R00575, EC 6.3.5.5). Catalysed by carbamoyl-phosphate synthase large subunit: carB (BZ13_1238); carbamoyl-phosphate synthase small subunit: carA (BZ13_1239).
3. Carbamoyl phosphate => L-Citrulline. Reaction R01398 (argF), as in step 1 of reaction sequence 1.
4. L-Citrulline => N-(L-Arginino)succinate. Reaction R01954 (argG), as in step 2 of reaction sequence 1.
5. N-(L-Arginino)succinate => L-Arginine. Reaction R01086 (argH), as in step 3 of reaction sequence 1.
6. L-Arginine => CO2 + Ammonia. Reaction R13308. No gene is listed for this step.

Reaction sequence 3 (genes listed for only part of it)
1. L-Glutamate => N-Acetyl-L-glutamate. Acetyl-CoA + L-Glutamate <=> CoA + N-Acetyl-L-glutamate (R00259, EC 2.3.1.1). Catalysed by glutamate N-acetyltransferase / amino-acid N-acetyltransferase: argJ (BZ13_1471).
2. N-Acetyl-L-glutamate => N-Acetyl-L-glutamate 5-phosphate. ATP + N-Acetyl-L-glutamate <=> ADP + N-Acetyl-L-glutamate 5-phosphate (R02649, EC 2.7.2.8). Catalysed by acetylglutamate kinase: argB (BZ13_1470).
3. N-Acetyl-L-glutamate 5-phosphate => N-Acetyl-L-glutamate 5-semialdehyde. N-Acetyl-L-glutamate 5-semialdehyde + Orthophosphate + NADP+ <=> N-Acetyl-L-glutamate 5-phosphate + NADPH + H+ (R03443, EC 1.2.1.38). Catalysed by N-acetyl-gamma-glutamyl-phosphate reductase: argC (BZ13_1472).
4. N-Acetyl-L-glutamate 5-semialdehyde => N-Acetylornithine. Reaction R02283. No gene is listed for this step.
5. N-Acetylornithine <=> L-Ornithine. N-Acetylornithine + L-Glutamate <=> L-Ornithine + N-Acetyl-L-glutamate (R02282, EC 2.3.1.35). Catalysed by glutamate N-acetyltransferase / amino-acid N-acetyltransferase: argJ.

Further reactions
  L-Arginine => L-Ornithine + Urea. L-Arginine + H2O <=> L-Ornithine + Urea (R00551, EC 3.5.3.1). Catalysed by arginase: BZ13_773.
  L-Glutamate <=> Ammonia. L-Glutamate + NADP+ + H2O <=> 2-Oxoglutarate + Ammonia + NADPH + H+ (R00248, EC 1.4.1.4). Catalysed by glutamate dehydrogenase (NADP+): gdh (BZ13_916).
  L-Glutamine => Ammonia. L-Glutamine + H2O <=> L-Glutamate + Ammonia (R00256, EC 3.5.1.2, 6.3.5.5). Catalysed by glutaminase: glsA (BZ13_1373); carbamoyl-phosphate synthase large subunit: carB; carbamoyl-phosphate synthase small subunit: carA.
  2-Oxoglutarate => L-Glutamate. L-Aspartate + 2-Oxoglutarate <=> Oxaloacetate + L-Glutamate (R00355, EC 2.6.1.1). Catalysed by aspartate aminotransferase: BZ13_1155, BZ13_1628, BZ13_91.

This pathway is Arginine biosynthesis - Francisella philomiragia subsp. philomiragia ATCC 25015 O#319L.
KEGG pathway fpt00220
Class: Metabolism > Amino acid metabolism

Modules complete in this genome
  Arginine biosynthesis, ornithine => arginine (M00844)
